One subsystem of VYCS01-draft (chinnyy/Gapseq_sponge_MAGs), a genome-scale metabolic model of an organism or community that the file does not name: 3 reactions and 3 genes.

1. N2-Acetyl-L-ornithine:2-oxoglutarate aminotransferase, EC 2.6.1.11, 2.6.1.69
   2-Oxoglutarate + N-Acetylornithine <=> L-Glutamate + 2-Acetamido-5-oxopentanoate  (cytosol)
   Genes: contig_1_154654_153653

2. N-acetyl-L-glutamate-5-semialdehyde:NADP+ 5-oxidoreductase (phosphrylating), EC 1.2.1.38
   Phosphate + NADP + 2-Acetamido-5-oxopentanoate <=> H+ + NADPH + n-acetylglutamyl-phosphate  (cytosol)
   Genes: contig_1_156623_155640

3. ATP:N-acetyl-L-glutamate 5-phosphotransferase, EC 2.7.2.8
   ATP + N-Acetyl-L-glutamate <=> ADP + n-acetylglutamyl-phosphate  (cytosol)
   Genes: contig_1_155619_154831

Genes: contig_1_154654_153653, contig_1_155619_154831, contig_1_156623_155640

Subsystem: L-ornithine biosynthesis I